Alternate Carbon Metabolism in Rothia mucilaginosa DY-18
Subsystem of KBase model GCF_000011025.1, a genome-scale metabolic model of Rothia mucilaginosa DY-18. It holds 6 reactions and 3 genes.
The model file names no subsystems; reactions are grouped by the subsystem or pathway that their identifiers have in BiGG, VMH, KEGG or MetaCyc, so a group may be only a fragment of its pathway.

reaction | equation | compartment | EC | gene rule | PMID
Arbutin 6-phosphate glucohydrolase | H2O + Arbutin-6P <-> D-glucose-6-phosphate + Quinol | cytosol | 3.2.1.86 | RMDY18_RS04070 | -
Maltodextrin glucosidase (maltoheptaose) | H2O + Maltoheptaose <-> D-Glucose + Maltohexaose | cytosol | - | RMDY18_RS02390 and RMDY18_RS02395 | -
Maltodextrin glucosidase (maltopentaose) | H2O + Maltopentaose <-> D-Glucose + Maltotetraose | cytosol | - | RMDY18_RS02390 and RMDY18_RS02395 | -
Maltodextrin glucosidase (maltohexaose) | H2O + Maltohexaose <-> D-Glucose + Maltopentaose | cytosol | - | RMDY18_RS02390 and RMDY18_RS02395 | -
Maltodextrin glucosidase (maltotetraose) | H2O + Maltotetraose <-> D-Glucose + Amylotriose | cytosol | - | RMDY18_RS02390 and RMDY18_RS02395 | -
UDP-N-acetyl-D-glucosamine pyrophosphohydrolase (periplasm) | 2 H+ + UMP + N-Acetyl-D-glucosamine1-phosphate -> H2O + UDP-N-acetylglucosamine | cytosol | 3.6.1.45 | - | -

Genes: RMDY18_RS02390, RMDY18_RS02395, RMDY18_RS04070